# 2-Oxocarboxylic acid metabolism - Baekduia soli
KEGG pathway bsol01210
Organism: Baekduia soli (Prokaryotes > Bacteria > Actinomycetota > Baekduia)
Projected from a reference pathway through KEGG orthologs, so not all of it need apply to this organism.
Class: Pathway map

## Citrate cycle, first carbon oxidation, oxaloacetate => 2-oxoglutarate (module M00010, complete in this genome)
Step 1: Oxaloacetate + Acetyl-CoA => Citrate. Citrate + CoA <=> Acetyl-CoA + H2O + Oxaloacetate (R00351, EC 2.3.3.1). Catalysed by citrate synthase: FSW04_02720, FSW04_05815.
Step 2: Citrate => Isocitrate. Citrate <=> cis-Aconitate + H2O (R01325, EC 4.2.1.3). Catalysed by aconitate hydratase: FSW04_05515. Then: Isocitrate <=> cis-Aconitate + H2O (R01900, EC 4.2.1.3). Catalysed by aconitate hydratase: FSW04_05515. Alternatively: Citrate <=> Isocitrate (R01324, EC 4.2.1.3). Catalysed by aconitate hydratase: FSW04_05515.
Step 3: Isocitrate => 2-Oxoglutarate. Isocitrate + NADP+ <=> Oxalosuccinate + NADPH + H+ (R01899, EC 1.1.1.42). Catalysed by isocitrate dehydrogenase: FSW04_07650. Then: Oxalosuccinate <=> 2-Oxoglutarate + CO2 (R00268, EC 1.1.1.42). Catalysed by isocitrate dehydrogenase: FSW04_07650. Alternatively: Isocitrate + NADP+ <=> 2-Oxoglutarate + CO2 + NADPH + H+ (R00267, EC 1.1.1.42). Catalysed by isocitrate dehydrogenase: FSW04_07650.

## Ornithine biosynthesis, glutamate => ornithine (module M00028, complete in this genome)
Step 1: L-Glutamate => N-Acetyl-L-glutamate. Acetyl-CoA + L-Glutamate <=> CoA + N-Acetyl-L-glutamate (R00259, EC 2.3.1.1). Catalysed by glutamate N-acetyltransferase / amino-acid N-acetyltransferase: argJ (FSW04_15440).
Step 2: N-Acetyl-L-glutamate => N-Acetyl-L-glutamate 5-phosphate. ATP + N-Acetyl-L-glutamate <=> ADP + N-Acetyl-L-glutamate 5-phosphate (R02649, EC 2.7.2.8). Catalysed by acetylglutamate kinase: argB (FSW04_15445).
Step 3: N-Acetyl-L-glutamate 5-phosphate => N-Acetyl-L-glutamate 5-semialdehyde. N-Acetyl-L-glutamate 5-semialdehyde + Orthophosphate + NADP+ <=> N-Acetyl-L-glutamate 5-phosphate + NADPH + H+ (R03443, EC 1.2.1.38). Catalysed by N-acetyl-gamma-glutamyl-phosphate reductase: FSW04_15435.
Step 4: N-Acetyl-L-glutamate 5-semialdehyde => N-Acetylornithine. N-Acetylornithine + 2-Oxoglutarate <=> N-Acetyl-L-glutamate 5-semialdehyde + L-Glutamate (R02283, EC 2.6.1.11). Catalysed by acetylornithine/N-succinyldiaminopimelate aminotransferase: FSW04_15450.
Step 5: N-Acetylornithine => L-Ornithine. N-Acetylornithine + H2O <=> Acetate + L-Ornithine (R00669, EC 3.5.1.16). Catalysed by acetylornithine deacetylase: FSW04_17415. Alternatively: N-Acetylornithine + L-Glutamate <=> L-Ornithine + N-Acetyl-L-glutamate (R02282, EC 2.3.1.35). Catalysed by glutamate N-acetyltransferase / amino-acid N-acetyltransferase: argJ.

## Leucine biosynthesis, 2-oxoisovalerate => 2-oxoisocaproate (module M00432, complete in this genome)
Step 1: 3-Methyl-2-oxobutanoic acid + Acetyl-CoA => alpha-Isopropylmalate. alpha-Isopropylmalate + CoA <=> Acetyl-CoA + 3-Methyl-2-oxobutanoic acid + H2O (R01213, EC 2.3.3.13). Catalysed by 2-isopropylmalate synthase: FSW04_17420.
Step 2: alpha-Isopropylmalate => (2R,3S)-3-Isopropylmalate. alpha-Isopropylmalate <=> 2-Isopropylmaleate + H2O (R03968, EC 4.2.1.33). Catalysed by 3-isopropylmalate/(R)-2-methylmalate dehydratase large subunit: FSW04_13040, leuC (FSW04_17400); 3-isopropylmalate/(R)-2-methylmalate dehydratase small subunit: leuD (FSW04_13035), leuD (FSW04_17395). Then: (2R,3S)-3-Isopropylmalate <=> 2-Isopropylmaleate + H2O (R04001, EC 4.2.1.33). Catalysed by 3-isopropylmalate/(R)-2-methylmalate dehydratase large subunit: FSW04_13040, leuC; 3-isopropylmalate/(R)-2-methylmalate dehydratase small subunit: leuD.
Step 3: (2R,3S)-3-Isopropylmalate => 4-Methyl-2-oxopentanoate. (2R,3S)-3-Isopropylmalate + NAD+ <=> (2S)-2-Isopropyl-3-oxosuccinate + NADH + H+ (R04426, EC 1.1.1.85). Catalysed by 3-isopropylmalate dehydrogenase: leuB (FSW04_17385). Then: 4-Methyl-2-oxopentanoate + CO2 <=> (2S)-2-Isopropyl-3-oxosuccinate (R01652). Non-enzymatic.

## Valine/isoleucine biosynthesis, pyruvate => valine / 2-oxobutanoate => isoleucine (module M00019, partly present)
Step 1: Pyruvate => (S)-2-Acetolactate. (S)-2-Acetolactate + CO2 <=> 2 Pyruvate (R00226, EC 2.2.1.6). Catalysed by acetolactate synthase I/II/III large subunit: FSW04_02950, FSW04_03565, FSW04_07270, ilvB (FSW04_15620), ilvB (FSW04_20425); acetolactate synthase I/III small subunit: ilvN (FSW04_15625).
Step 2: (S)-2-Acetolactate <=> 3-Hydroxy-3-methyl-2-oxobutanoic acid (R05071, EC 1.1.1.86). Catalysed by ketol-acid reductoisomerase: ilvC (FSW04_15680).
Step 3: 3-Hydroxy-3-methyl-2-oxobutanoic acid => (R)-2,3-Dihydroxy-3-methylbutanoate. (R)-2,3-Dihydroxy-3-methylbutanoate + NADP+ <=> 3-Hydroxy-3-methyl-2-oxobutanoic acid + NADPH + H+ (R04440, EC 1.1.1.86). Catalysed by ketol-acid reductoisomerase: ilvC.
- Alternative to steps 2-3: (S)-2-Acetolactate => (R)-2,3-Dihydroxy-3-methylbutanoate. (R)-2,3-Dihydroxy-3-methylbutanoate + NADP+ <=> (S)-2-Acetolactate + NADPH + H+ (R04439, EC 1.1.1.86). Catalysed by ketol-acid reductoisomerase: ilvC.
Step 4: (R)-2,3-Dihydroxy-3-methylbutanoate => 3-Methyl-2-oxobutanoic acid. Reaction R04441. No gene is listed for this step.
Step 5: 3-Methyl-2-oxobutanoic acid <=> L-Valine. L-Valine + 2-Oxoglutarate <=> 3-Methyl-2-oxobutanoic acid + L-Glutamate (R01214, EC 2.6.1.42). Catalysed by branched-chain amino acid aminotransferase: FSW04_03500, FSW04_17380.
Step 6: New starting compound: 2-Oxobutanoate => (S)-2-Aceto-2-hydroxybutanoate. Pyruvate + 2-Oxobutanoate <=> (S)-2-Aceto-2-hydroxybutanoate + CO2 (R08648, EC 2.2.1.6). Catalysed by acetolactate synthase I/II/III large subunit: FSW04_02950, FSW04_03565, FSW04_07270, ilvB; acetolactate synthase I/III small subunit: ilvN.
Step 7: (S)-2-Aceto-2-hydroxybutanoate <=> (R)-3-Hydroxy-3-methyl-2-oxopentanoate (R05069, EC 1.1.1.86). Catalysed by ketol-acid reductoisomerase: ilvC.
Step 8: (R)-3-Hydroxy-3-methyl-2-oxopentanoate => (R)-2,3-Dihydroxy-3-methylpentanoate. (R)-2,3-Dihydroxy-3-methylpentanoate + NADP+ <=> (R)-3-Hydroxy-3-methyl-2-oxopentanoate + NADPH + H+ (R05068, EC 1.1.1.86). Catalysed by ketol-acid reductoisomerase: ilvC.
Step 9: (R)-2,3-Dihydroxy-3-methylpentanoate => (S)-3-Methyl-2-oxopentanoic acid. Reaction R05070. No gene is listed for this step.
Step 10: (S)-3-Methyl-2-oxopentanoic acid <=> L-Isoleucine. L-Isoleucine + 2-Oxoglutarate <=> (S)-3-Methyl-2-oxopentanoic acid + L-Glutamate (R02199, EC 2.6.1.42). Catalysed by branched-chain amino acid aminotransferase: FSW04_03500, FSW04_17380.

## Isoleucine biosynthesis, pyruvate => 2-oxobutanoate (module M00535, partly present)
Step 1: Pyruvate => (R)-2-Methylmalate. Reaction R07399. No gene is listed for this step.
Step 2: (R)-2-Methylmalate => 2-Methylmaleate. (R)-2-Methylmalate <=> 2-Methylmaleate + H2O (R03896, EC 4.2.1.35). Catalysed by 3-isopropylmalate/(R)-2-methylmalate dehydratase large subunit: FSW04_13040, leuC; 3-isopropylmalate/(R)-2-methylmalate dehydratase small subunit: leuD.
Step 3: 2-Methylmaleate => D-erythro-3-Methylmalate. 2-Methylmaleate + H2O <=> D-erythro-3-Methylmalate (R03898, EC 4.2.1.35). Catalysed by 3-isopropylmalate/(R)-2-methylmalate dehydratase large subunit: FSW04_13040, leuC; 3-isopropylmalate/(R)-2-methylmalate dehydratase small subunit: leuD.
Step 4: D-erythro-3-Methylmalate => 2-Oxobutanoate. 2-Oxobutanoate + CO2 + NADH + H+ <=> D-erythro-3-Methylmalate + NAD+ (R00994, EC 1.1.1.85). Catalysed by 3-isopropylmalate dehydrogenase: leuB.

## Further reactions
- L-Aspartate => 4-Phospho-L-aspartate. ATP + L-Aspartate <=> ADP + 4-Phospho-L-aspartate (R00480, EC 2.7.2.4). Catalysed by aspartate kinase: FSW04_07600.
- 4-Phospho-L-aspartate => L-Aspartate 4-semialdehyde. L-Aspartate 4-semialdehyde + Orthophosphate + NADP+ <=> 4-Phospho-L-aspartate + NADPH + H+ (R02291, EC 1.2.1.11). Catalysed by aspartate-semialdehyde dehydrogenase: FSW04_07605.
- Links 2-Oxoglutarate + L-Phenylalanine and L-Glutamate + Phenylpyruvate. L-Phenylalanine + 2-Oxoglutarate <=> Phenylpyruvate + L-Glutamate (R00694, EC 2.6.1.1). Catalysed by aspartate aminotransferase: FSW04_20870.
- Links 2-Oxoglutarate + L-Tyrosine and L-Glutamate + 3-(4-Hydroxyphenyl)pyruvate. L-Tyrosine + 2-Oxoglutarate <=> 3-(4-Hydroxyphenyl)pyruvate + L-Glutamate (R00734, EC 2.6.1.1). Catalysed by aspartate aminotransferase: FSW04_20870.
- 2-Oxoglutarate => Succinyl-CoA. 2 Reduced ferredoxin + Succinyl-CoA + CO2 + 2 H+ <=> 2 Oxidized ferredoxin + 2-Oxoglutarate + CoA (R01197, EC 1.2.7.11, 1.2.7.3). Catalysed by 2-oxoglutarate/2-oxoacid ferredoxin oxidoreductase subunit alpha: FSW04_16575; 2-oxoglutarate/2-oxoacid ferredoxin oxidoreductase subunit beta: FSW04_16580.
- 2-Oxoglutarate => Succinyl-CoA. 2-Oxoglutarate + CoA + NAD+ <=> Succinyl-CoA + CO2 + NADH + H+ (R08549, EC 1.2.1.105). Catalysed by dihydrolipoyl dehydrogenase: lpdA (FSW04_04665), lpdA (FSW04_07090).
- 2-Oxoadipate => Glutaryl-CoA. 2-Oxoadipate + CoA + NAD+ <=> Glutaryl-CoA + CO2 + NADH + H+ (R01933, EC 1.2.1.-). Catalysed by dihydrolipoyl dehydrogenase: lpdA.
- 2-Oxoadipate <=> L-2-Aminoadipate. L-2-Aminoadipate + 2-Oxoglutarate <=> 2-Oxoadipate + L-Glutamate (R01939, EC 2.6.1.39). Catalysed by 2-aminoadipate transaminase: FSW04_01130, FSW04_08820.
- Pyruvate => Acetyl-CoA. Pyruvate + CoA + NAD+ <=> Acetyl-CoA + CO2 + NADH + H+ (R00209, EC 1.2.1.104). Catalysed by pyruvate dehydrogenase E1 component subunit alpha: FSW04_04650, pdhA (FSW04_14865); pyruvate dehydrogenase E1 component subunit beta: FSW04_04645, FSW04_14860; pyruvate dehydrogenase E1 component: aceE (FSW04_07080), FSW04_10640; dihydrolipoyl dehydrogenase: lpdA; pyruvate dehydrogenase E2 component (dihydrolipoyllysine-residue acetyltransferase): FSW04_04640, aceF (FSW04_07085), FSW04_10645, FSW04_11355, FSW04_14855, FSW04_20560.
- Pyruvate => Acetyl-CoA. 2 Reduced ferredoxin + Acetyl-CoA + CO2 + 2 H+ <=> 2 Oxidized ferredoxin + Pyruvate + CoA (R01196, EC 1.2.7.11). Catalysed by 2-oxoglutarate/2-oxoacid ferredoxin oxidoreductase subunit alpha: FSW04_16575; 2-oxoglutarate/2-oxoacid ferredoxin oxidoreductase subunit beta: FSW04_16580.
- 3-Methyl-2-oxobutanoic acid => 2-Methylpropanoyl-CoA. 3-Methyl-2-oxobutanoic acid + CoA + NAD+ <=> 2-Methylpropanoyl-CoA + CO2 + NADH + H+ (R01210, EC 1.2.1.25). Catalysed by dihydrolipoyl dehydrogenase: lpdA; 2-oxoisovalerate dehydrogenase E1 component: FSW04_02340.
- 2-Oxobutanoate <=> (S)-2-Aminobutanoate. (S)-2-Aminobutanoate + 2-Oxoglutarate <=> 2-Oxobutanoate + L-Glutamate (R10991, EC 2.6.1.42). Catalysed by branched-chain amino acid aminotransferase: FSW04_03500, FSW04_17380.
- (S)-3-Methyl-2-oxopentanoic acid => (S)-2-Methylbutanoyl-CoA. (S)-3-Methyl-2-oxopentanoic acid + CoA + NAD+ <=> (S)-2-Methylbutanoyl-CoA + CO2 + NADH + H+ (R03171, EC 1.2.1.25). Catalysed by dihydrolipoyl dehydrogenase: lpdA; 2-oxoisovalerate dehydrogenase E1 component: FSW04_02340.
- Oxaloacetate <=> L-Aspartate. L-Aspartate + 2-Oxoglutarate <=> Oxaloacetate + L-Glutamate (R00355, EC 2.6.1.1). Catalysed by aspartate aminotransferase: FSW04_20870.
- alpha-Isopropylmalate => (2R,3S)-3-Isopropylmalate. (2R,3S)-3-Isopropylmalate <=> alpha-Isopropylmalate (R10170, EC 4.2.1.33). Catalysed by 3-isopropylmalate/(R)-2-methylmalate dehydratase large subunit: FSW04_13040, leuC; 3-isopropylmalate/(R)-2-methylmalate dehydratase small subunit: leuD.
- (2R,3S)-3-Isopropylmalate => 4-Methyl-2-oxopentanoate. (2R,3S)-3-Isopropylmalate + NAD+ <=> 4-Methyl-2-oxopentanoate + CO2 + NADH + H+ (R10052, EC 1.1.1.85). Catalysed by 3-isopropylmalate dehydrogenase: leuB.
- 4-Methyl-2-oxopentanoate <=> L-Leucine. L-Leucine + 2-Oxoglutarate <=> 4-Methyl-2-oxopentanoate + L-Glutamate (R01090, EC 2.6.1.42). Catalysed by branched-chain amino acid aminotransferase: FSW04_03500, FSW04_17380.
- 4-Methyl-2-oxopentanoate => 3-Methylbutanoyl-CoA. 4-Methyl-2-oxopentanoate + CoA + NAD+ <=> 3-Methylbutanoyl-CoA + CO2 + NADH + H+ (R01651, EC 1.2.1.25). Catalysed by dihydrolipoyl dehydrogenase: lpdA; 2-oxoisovalerate dehydrogenase E1 component: FSW04_02340.
- L-Alanine <=> Pyruvate. L-Alanine + Glyoxylate <=> Pyruvate + Glycine (R00369, EC 2.6.1.-). Catalysed by 2-aminoadipate transaminase: FSW04_01130, FSW04_08820.
- 2-(2'-Methylthio)ethylmalic acid <=> 3-(2'-Methylthio)ethylmalic acid (R08620, EC 4.2.1.170). Catalysed by 3-isopropylmalate/(R)-2-methylmalate dehydratase large subunit: FSW04_13040, leuC.
- Links 2-Oxo-5-methylthiopentanoic acid and Homomethionine. 2-Oxo-5-methylthiopentanoic acid + L-Amino acid <=> Homomethionine + 2-Oxo acid (R08622, EC 2.6.1.-). Catalysed by branched-chain amino acid aminotransferase: FSW04_03500, FSW04_17380.
- 2-(3'-Methylthio)propylmalic acid <=> 3-(3'-Methylthio)propylmalic acid (R08624, EC 4.2.1.170). Catalysed by 3-isopropylmalate/(R)-2-methylmalate dehydratase large subunit: FSW04_13040, leuC.
- Links 2-Oxo-6-methylthiohexanoic acid and Dihomomethionine. 2-Oxo-6-methylthiohexanoic acid + L-Amino acid <=> Dihomomethionine + 2-Oxo acid (R08626, EC 2.6.1.-). Catalysed by branched-chain amino acid aminotransferase: FSW04_03500, FSW04_17380.
- 2-(4'-Methylthio)butylmalic acid <=> 3-(4'-Methylthio)butylmalic acid (R08628, EC 4.2.1.170). Catalysed by 3-isopropylmalate/(R)-2-methylmalate dehydratase large subunit: FSW04_13040, leuC.
- 2-(5'-Methylthio)pentylmalic acid <=> 3-(5'-Methylthio)pentylmalic acid (R08634, EC 4.2.1.170). Catalysed by 3-isopropylmalate/(R)-2-methylmalate dehydratase large subunit: FSW04_13040, leuC.
- 2-(6'-Methylthio)hexylmalic acid <=> 3-(6'-Methylthio)hexylmalic acid (R08641, EC 4.2.1.170). Catalysed by 3-isopropylmalate/(R)-2-methylmalate dehydratase large subunit: FSW04_13040, leuC.
- 2-(7'-Methylthio)heptylmalic acid <=> 3-(7'-Methylthio)heptylmalic acid (R08645, EC 4.2.1.170). Catalysed by 3-isopropylmalate/(R)-2-methylmalate dehydratase large subunit: FSW04_13040, leuC.

## Modules complete in this genome
- Ornithine biosynthesis, glutamate => ornithine (M00028)
- Citrate cycle, first carbon oxidation, oxaloacetate => 2-oxoglutarate (M00010)
- Citrate cycle, second carbon oxidation, 2-oxoglutarate => oxaloacetate (M00011)
- Leucine biosynthesis, 2-oxoisovalerate => 2-oxoisocaproate (M00432)
- Pyruvate oxidation, pyruvate => acetyl-CoA (M00307)
